Cysteine and methionine metabolism in Eggerthella sp. CAG:298
Subsystem of 1262876.0 (lanl/friendlyNets), a genome-scale metabolic model of Eggerthella sp. CAG:298. It holds 15 reactions and 9 genes.
The model file names no subsystems; reactions are grouped by the subsystem or pathway that their identifiers have in BiGG, VMH, KEGG or MetaCyc, so a group may be only a fragment of its pathway.

1. acetyl-CoA:L-serine O-acetyltransferase, EC 2.3.1.30
   Acetyl-CoA + L-Serine → CoA + O-Acetyl-L-serine  (cytosol)
   Genes: CDD60501.1

2. O3-acetyl-L-serine:hydrogen-sulfide 2-amino-2-carboxyethyltransferase, EC 2.5.1.47, 2.5.1.65
   H2S + O-Acetyl-L-serine → Acetate + L-Cysteine  (cytosol)
   Genes: CDD59585.1 or CDD59260.1

3. L-Cysteine:2-oxoglutarate aminotransferase, EC 2.6.1.1, 2.6.1.3
   2-Oxoglutarate + L-Cysteine ⇌ Mercaptopyruvate + L-Glutamate  (cytosol)
   Genes: CDD58987.1

4. 3-Mercaptopyruvate:cyanide sulfurtransferase, EC 2.8.1.2
   Sulfite + Mercaptopyruvate → Pyruvate + H2S2O3  (cytosol)

5. O-acetyl-L-homoserine acetate-lyase (L-homocysteine forming)
   O-Acetyl-L-homoserine + H2S2O3 + trdrd → Acetate + H+ + Sulfite + Homocysteine + trdox  (cytosol)
   Genes: CDD59052.1

6. L-methionine:oxidized-thioredoxin S-oxidoreductase, EC 1.8.4.13, 1.8.4.14
   H2O + L-Methionine + trdox ⇌ L-Methionine S-oxide + trdrd  (cytosol)
   Genes: CDD60602.1

7. O-Succinyl-L-homoserine succinate-lyase (adding cysteine), EC 2.5.1.48, 4.2.99.9
   L-Cysteine + O-Succinyl-L-homoserine ⇌ (2R)-2-azaniumyl-4-{[(2R)-2-azaniumyl-2-carboxylatoethyl]sulfanyl}butanoate + Succinate + H+  (cytosol)
   Genes: CDD59052.1

8. L-cysteine:2-oxoglutarate aminotransferase, EC 2.6.1.1
   2-Oxoglutarate + L-Cysteine → D-Glutamate + Mercaptopyruvate  (cytosol)

9. 5-Methylthio-5-deoxy-D-ribose-1-phosphate ketol-isomerase, EC 5.3.1.23
   methylthioribose-1-phosphate ⇌ methylthioribulose-1-phosphate  (cytosol)
   Genes: CDD59285.1

10. ATP:L-methionine S-adenosyltransferase, EC 2.5.1.6
   H2O + ATP + L-Methionine → S-Adenosyl-L-methionine + Phosphate + PPi + H+  (cytosol)
   Genes: CDD59587.1

11. O-acetyl-L-homoserine:hydrogen sulfide S-(3-amino-3-carboxypropyl)transferase, EC 2.5.1.49, 4.2.99.10
   H2S + O-Acetyl-L-homoserine → Acetate + Homocysteine  (cytosol)
   Genes: CDD59052.1

12. Succinyl-CoA:L-homoserine O-succinyltransferase, EC 2.3.1.46
   Succinyl-CoA + L-Homoserine → CoA + O-Succinyl-L-homoserine  (cytosol)
   Genes: CDD59050.1

13. O4-succinyl-L-homoserine:hydrogen sulfide S-(3-amino-3-carboxypropyl)transferase, EC 2.5.1.-, 2.5.1.48
   O-Succinyl-L-homoserine + H2S → Succinate + Homocysteine  (cytosol)
   Genes: CDD59052.1

14. 5-Methyltetrahydrofolate:L-homocysteine S-methyltransferase, EC 2.1.1.13
   L-Methionine + Tetrahydrofolate → Homocysteine + 5-Methyltetrahydrofolate  (cytosol)

15. S-Adenosyl-L-homocysteine hydrolase, EC 3.3.1.1
   H2O + S-Adenosyl-homocysteine → Homocysteine + Adenosine  (cytosol)